# Phenylalanine metabolism - Aggregatibacter actinomycetemcomitans D7S-1
KEGG pathway aan00360
Organism: Aggregatibacter actinomycetemcomitans D7S-1 (Prokaryotes > Bacteria > other Gammaproteobacteria > Aggregatibacter)
The steps and any description are KEGG's general ones. This genome's genes are matched to them by orthology.
Class: Metabolism > Amino acid metabolism

[Reactions]
  Phenylpyruvate <=> L-Phenylalanine. L-Phenylalanine + 2-Oxoglutarate <=> Phenylpyruvate + L-Glutamate (R00694, EC 2.6.1.1, 2.6.1.9). Catalysed by aspartate aminotransferase: D7S_00055; histidinol-phosphate aminotransferase: D7S_00527.
